Cardiolipin Biosynthesis CL(i-13:0/i-14:0/a-25:0/a-15:0) (SMP0057632, PW058557)

Organism: Homo sapiens
Category: Metabolite Pathway / Disease

Steps
1. NADH + Dihydroxyacetone phosphate + Hydrogen Ion => NAD + Glycerol 3-phosphate; catalysed by Glycerol-3-phosphate dehydrogenase [NAD(+)], cytoplasmic (GPD1)
2. Isotridecanoyl-CoA + Glycerol 3-phosphate => Coenzyme A + LPA(i-13:0/0:0); catalysed by Glycerol-3-phosphate acyltransferase 1, mitochondrial (GPAM)
3. LPA(i-13:0/0:0) + Isotetradecanoyl-CoA => Coenzyme A + PA(i-13:0/i-14:0); catalysed by 1-acyl-sn-glycerol-3-phosphate acyltransferase epsilon (AGPAT5)
4. Cytidine triphosphate + PA(i-13:0/i-14:0) => CDP-DG(i-13:0/i-14:0) + Pyrophosphate; catalysed by Phosphatidate cytidylyltransferase 2 (CDS2); EC 2.7.7.41
5. CDP-DG(i-13:0/i-14:0) + Glycerol 3-phosphate => Cytidine monophosphate + PGP(i-13:0/i-14:0); catalysed by CDP-diacylglycerol--glycerol-3-phosphate 3-phosphatidyltransferase, mitochondrial (PGS1); EC 2.7.8.5
6. Water + PGP(i-13:0/i-14:0) => Phosphate + PG(i-13:0/i-14:0); catalysed by Phosphatidylglycerophosphatase and protein-tyrosine phosphatase 1 (PTPMT1)
7. CDP-DG(a-25:0/a-15:0) + PG(i-13:0/i-14:0) => CL(i-13:0/i-14:0/a-25:0/a-15:0) + Cytidine monophosphate; catalysed by Cardiolipin synthase (CRLS1)

Linked pathways
Glycolysis via Dihydroxyacetone phosphate

Proteins
Phosphatidate cytidylyltransferase 2 (CDS2, O95674); Cardiolipin synthase (CRLS1, Q9UJA2); CDP-diacylglycerol--glycerol-3-phosphate 3-phosphatidyltransferase, mitochondrial (PGS1, Q32NB8); Glycerol-3-phosphate acyltransferase 1, mitochondrial (GPAM, Q9HCL2); Glycerol-3-phosphate dehydrogenase [NAD(+)], cytoplasmic (GPD1, P21695); Phosphatidylglycerophosphatase and protein-tyrosine phosphatase 1 (PTPMT1, Q8WUK0); 1-acyl-sn-glycerol-3-phosphate acyltransferase epsilon (AGPAT5, Q9NUQ2)

Metabolites
CDP-DG(a-25:0/a-15:0); CDP-DG(i-13:0/i-14:0); CL(i-13:0/i-14:0/a-25:0/a-15:0); Coenzyme A; Cytidine monophosphate; Cytidine triphosphate; Dihydroxyacetone phosphate; Glycerol 3-phosphate; Hydrogen Ion; Isotetradecanoyl-CoA; Isotridecanoyl-CoA; LPA(i-13:0/0:0); NAD; NADH; PA(i-13:0/i-14:0); PG(i-13:0/i-14:0); PGP(i-13:0/i-14:0); Phosphate; Pyrophosphate; Water

Description
Cardiolipin (CL) is an important component of the inner mitochondrial membrane where it constitutes about 20% of the total lipid composition. It is essential for the optimal function of numerous enzymes that are involved in mitochondrial energy metabolism. (Wikipedia) Cardiolipin biosynthesis occurs mainly in the mitochondria, but there also exists an alternative synthesis route for CDP-diacylglycerol that takes place in the endoplasmic reticulum. This second route may supplement this pathway. All membrane-localized enzymes are coloured dark green in the image. First, dihydroxyacetone phosphate (or glycerone phosphate) from glycolysis is used by the cytosolic enzyme glycerol-3-phosphate dehydrogenase [NAD(+)] to synthesize sn-glycerol 3-phosphate. Second, the mitochondrial outer membrane enzyme glycerol-3-phosphate acyltransferase esterifies an acyl-group to the sn-1 position of sn-glycerol 3-phosphate to form 1-acyl-sn-glycerol 3-phosphate (lysophosphatidic acid or LPA). Third, the enzyme 1-acyl-sn-glycerol-3-phosphate acyltransferase converts LPA into phosphatidic acid (PA or 1,2-diacyl-sn-glycerol 3-phosphate) by esterifying an acyl-group to the sn-2 position of the glycerol backbone. PA is then transferred to the inner mitochondrial membrane to continue cardiolipin synthesis. Fourth, magnesium-dependent phosphatidate cytidylyltransferase catalyzes the conversion of PA into CDP-diacylglycerol. Fifth, CDP-diacylglycerol--glycerol-3-phosphate 3-phosphatidyltransferase synthesizes phosphatidylglycerophosphate (PGP). Sixth, phosphatidylglycerophosphatase and protein-tyrosine phosphatase dephosphorylates PGP to form phosphatidylglycerol (PG). Last, cardiolipin synthase catalyzes the synthesis of cardiolipin by transferring a phosphatidyl group from a second CDP-diacylglycerol to PG. It requires a divalent metal cation cofactor. Newly synthesized cardiolipins undergo remodeling, a process carried out by the enzyme tafazzin. A mutated tafazzin gene disrupts this post-synthetic remodeling and causes Barth syndrome (BTHS), an X-linked human disease (PMID: 16973164). BTHS patients seem to lack acyl specificity and consequently, many potential cardiolipin species can exist (PMID: 16226238).

References
PMID 16678169, PMID 21173190, PMID 22409430, PMID 18238778, PMID 16460752, PMID 24549054, PMID 7772607, PMID 14702039, PMID 17974005